Cardiolipin Biosynthesis CL(18:2(9Z,12Z)/18:4(6Z,9Z,12Z,15Z)/18:0/18:4(6Z,9Z,12Z,15Z)) (SMP0295727)

Organism: Mus musculus
Category: Metabolite Pathway / Metabolic

Description
Cardiolipin (CL) is an important component of the inner mitochondrial membrane where it constitutes about 20% of the total lipid composition. It is essential for the optimal function of numerous enzymes that are involved in mitochondrial energy metabolism (Wikipedia). Cardiolipin biosynthesis occurs mainly in the mitochondria, but there also exists an alternative synthesis route for CDP-diacylglycerol that takes place in the endoplasmic reticulum. This second route may supplement this pathway. All membrane-localized enzymes are coloured dark green in the image. First, dihydroxyacetone phosphate (or glycerone phosphate) from glycolysis is used by the cytosolic enzyme glycerol-3-phosphate dehydrogenase [NAD(+)] to synthesize sn-glycerol 3-phosphate. Second, the mitochondrial outer membrane enzyme glycerol-3-phosphate acyltransferase esterifies an acyl-group to the sn-1 position of sn-glycerol 3-phosphate to form 1-acyl-sn-glycerol 3-phosphate (lysophosphatidic acid or LPA). Third, the enzyme 1-acyl-sn-glycerol-3-phosphate acyltransferase converts LPA into phosphatidic acid (PA or 1,2-diacyl-sn-glycerol 3-phosphate) by esterifying an acyl-group to the sn-2 position of the glycerol backbone. PA is then transferred to the inner mitochondrial membrane to continue cardiolipin synthesis. Fourth, magnesium-dependent phosphatidate cytidylyltransferase catalyzes the conversion of PA into CDP-diacylglycerol. Fifth, CDP-diacylglycerol--glycerol-3-phosphate 3-phosphatidyltransferase synthesizes phosphatidylglycerophosphate (PGP). Sixth, phosphatidylglycerophosphatase and protein-tyrosine phosphatase dephosphorylates PGP to form phosphatidylglycerol (PG). Last, cardiolipin synthase catalyzes the synthesis of cardiolipin by transferring a phosphatidyl group from a second CDP-diacylglycerol to PG. It requires a divalent metal cation cofactor.

Reactions among these elements
1. Dihydroxyacetone phosphate + NADH => Glycerol 3-phosphate + NAD; catalysed by Glycerol-3-phosphate dehydrogenase [NAD(+)], cytoplasmic (Gpd1)
2. Linoleoyl-CoA + Glycerol 3-phosphate => Coenzyme A + LysoPA(18:2(9Z,12Z)/0:0); catalysed by Glycerol-3-phosphate acyltransferase (Gpam), glycerol-3-phosphate acyltransferase
3. LysoPA(18:2(9Z,12Z)/0:0) + Stearidonoyl-CoA => Coenzyme A + PA(18:2(9Z,12Z)/18:4(6Z,9Z,12Z,15Z)); catalysed by 1-Acyl-sn-glycerol-3-phosphate acyltransferase epsilon

Proteins
Glycerol-3-phosphate dehydrogenase [NAD(+)], cytoplasmic (Gpd1, P13707); Glycerol-3-phosphate dehydrogenase [NAD(+)], cytoplasmic (Gpd1, Q5DTS5); 1-Acyl-sn-glycerol-3-phosphate acyltransferase epsilon (Agpat5, Q9D1E8); 1-acyl-sn-glycerol-3-phosphate acyltransferase epsilon (Agpat5, Q8CGN6); Phosphatidate cytidylyltransferase 2 (Cds2, Q99L43); Phosphatidate cytidylyltransferase 2 (Cds2, Q6NSU1); CDP-diacylglycerol--glycerol-3-phosphate 3-phosphatidyltransferase, mitochondrial (Pgs1, Q8BHF7); CDP-diacylglycerol--glycerol-3-phosphate 3-phosphatidyltransferase, mitochondrial (Pgs1, Q8R4R7); Phosphatidylglycerophosphatase and protein-tyrosine phosphatase 1 (Ptpmt1, Q66GT5); Phosphatidylglycerophosphatase and protein-tyrosine phosphatase 1 (Ptpmt1, Q9D622); Glycerol-3-phosphate acyltransferase; Cardiolipin synthase

Genes in the diagram
Gpam, Crls1

Metabolites
Coenzyme A; Cytidine monophosphate; Cytidine triphosphate; Dihydroxyacetone phosphate; Glycerol 3-phosphate; Hydrogen Ion; Linoleoyl-CoA; LysoPA(18:2(9Z,12Z)/0:0); NAD; NADH; PA(18:2(9Z,12Z)/18:4(6Z,9Z,12Z,15Z)); PG(16:0/16:0); Phosphate; Pyrophosphate; Stearidonoyl-CoA; Water

References
PMID 3027100, PMID 3755721, PMID 3015943, PMID 1721057, PMID 16682971, PMID 16141072